Path2Models BMID000000141595: Tropane, piperidine and pyridine alkaloid biosynthesis
Organism: Nitratifractor salsuginis (strain DSM 16511 / JCM 12458 / E9I37-1)
2 reactions and 3 genes.
The model assigns no subsystems; reactions are grouped by the KEGG pathway of their KEGG reaction, so a group may be only a fragment of its pathway. Arrows are two-way because the pipeline did not curate directions.

1. L-Phenylalanine:2-oxoglutarate aminotransferase (MNXR32168_i), EC 2.6.1.1, 2.6.1.24, 2.6.1.42, 2.6.1.5, 2.6.1.57, 2.6.1.58, 2.6.1.60, 2.6.1.7, 2.6.1.9
   2-oxoglutarate + L-phenylalanine <=> keto-phenylpyruvate + L-glutamate  (intracellular)
   Genes: Nitsa_0295 or Nitsa_1490 or MetaCyc_GHWN_1521_MONOMER
   KEGG R00694

2. L-phenylalanine:pyruvate aminotransferase (MNXR8072_i), EC 2.6.1.58
   pyruvate + L-phenylalanine <=> keto-phenylpyruvate + L-alanine zwitterion  (intracellular)
   Genes: Nitsa_0295 or Nitsa_1490
   KEGG R00692

Genes: Nitsa_0295, Nitsa_1490, MetaCyc_GHWN_1521_MONOMER